One subsystem of 446.995 (emmamglass/PATHGENN), a genome-scale metabolic model of Legionella pneumophila: 65 reactions and 49 genes.
The model file names no subsystems; reactions are grouped by the subsystem or pathway that their identifiers have in BiGG, VMH, KEGG or MetaCyc, so a group may be only a fragment of its pathway.
Gene identifiers with a prefix, such as lpf:lpl2550, appear to be sequence matches in KEGG and can belong to other species.

1. CARBPSYN-RXN, EC 6.3.5.5
   H2O + 2 ATP + L-Glutamine + H2CO3 -> Carbamoylphosphate + 2 ADP + Phosphate + L-Glutamate + 2 H+  (cytosol)
   Genes: lpf:lpl2550 or lpf:lpl2000 or haxi:HAALTHF_04080n

2. ASPCARBTRANS-RXN, EC 2.1.3.2
   L-Aspartate + Carbamoylphosphate -> Phosphate + H+ + N-Carbamoyl-L-aspartate  (cytosol)
   Genes: lpc:LPC_2715

3. Dihydroorotase, EC 3.5.2.3
   N-Carbamoyl-L-aspartate + H+ <-> S-Dihydroorotate + H2O  (cytosol)
   Genes: lpo:LPO_3298

4. (S)-dihydroorotate:quinone oxidoreductase, EC 1.3.5.2
   Chinone + S-Dihydroorotate <-> Quinol + Orotate  (cytosol)
   Genes: lpf:lpl1785

5. OPRT, EC 2.4.2.10
   Orotidylic acid + PPi + H+ <-> Orotate + PRPP  (cytosol)
   Genes: lpf:lpl1212

6. UMP diphosphorylase, EC 2.4.2.9
   Uracil + PRPP -> PPi + H+ + UMP  (cytosol)
   Genes: lpo:LPO_2315

7. ITP:uridine 5'-phosphotransferase, EC 2.7.1.48
   ITP + Uridine <-> IDP + UMP + H+  (cytosol)
   Genes: lpf:lpl0560 or lpn:lpg1165 or lph:LPV_2130

8. ITP:cytidine 5'-phosphotransferase, EC 2.7.1.48
   ITP + Cytidine <-> CMP + H+ + IDP  (cytosol)
   Genes: lpf:lpl0560 or lpn:lpg1165 or lph:LPV_2130

9. dUTP:uridine 5'-phosphotransferase, EC 2.7.1.48
   dUTP + Uridine <-> dUDP + H+ + UMP  (cytosol)
   Genes: lpf:lpl0560 or lpn:lpg1165 or lph:LPV_2130

10. dGTP:uridine 5'-phosphotransferase, EC 2.7.1.48
   dGTP + Uridine <-> dGDP + H+ + UMP  (cytosol)
   Genes: lpf:lpl0560 or lpn:lpg1165 or lph:LPV_2130

11. GTP:uridine 5'-phosphotransferase, EC 2.7.1.48
   GTP + Uridine <-> GDP + H+ + UMP  (cytosol)
   Genes: lpf:lpl0560 or lpn:lpg1165 or lph:LPV_2130

12. UTP:uridine 5'-phosphotransferase, EC 2.7.1.48
   UTP + Uridine <-> UDP + H+ + UMP  (cytosol)
   Genes: lpf:lpl0560 or lpn:lpg1165 or lph:LPV_2130

13. dCTP:uridine 5'-phosphotransferase, EC 2.7.1.48
   Uridine + dCTP <-> H+ + UMP + dCDP  (cytosol)
   Genes: lpf:lpl0560 or lpn:lpg1165 or lph:LPV_2130

14. dTTP:uridine 5'-phosphotransferase, EC 2.7.1.48
   Uridine + TTP <-> H+ + UMP + dTDP  (cytosol)
   Genes: lpf:lpl0560 or lpn:lpg1165 or lph:LPV_2130

15. ATP:uridine 5'-phosphotransferase, EC 2.7.1.48
   ATP + Uridine <-> ADP + H+ + UMP  (cytosol)
   Genes: lpf:lpl0560 or lpn:lpg1165 or lph:LPV_2130

16. dATP:uridine 5'-phosphotransferase, EC 2.7.1.48
   dATP + Uridine <-> H+ + UMP + dADP  (cytosol)
   Genes: lpf:lpl0560 or lpn:lpg1165 or lph:LPV_2130

17. Ump Kinase, EC 2.7.4.14, 2.7.4.22, 2.7.4.4
   ATP + H+ + UMP <-> ADP + UDP  (cytosol)
   Genes: lpo:LPO_1746 or lph:LPV_1537

18. Rxnqt-4150, EC 3.1.3.5
   H2O + UMP -> Phosphate + Uridine  (cytosol)
   Genes: mdv:C5Q96_06450 or pcay:FRD00_28655 or lpf:lpl2604 or bana:BARAN1_0251 or lpf:lpl1245

19. Uridine:Phosphate Alpha-D-Ribosyltransferase, EC 2.4.2.2, 2.4.2.3
   Phosphate + Uridine <-> Uracil + Ribose 1-phosphate  (cytosol)
   Genes: lpo:LPO_1413

20. 5-ribosyluracil 5-phosphate synthetase, EC 3.2.-.-, 4.2.1.70
   Uracil + ribose-5-phosphate <-> Pseudouridine 5'-phosphate + H2O  (cytosol)
   Genes: lpp:lpp1903

21. deoxyuridine:orthophosphate 2-deoxy-D-ribosyltransferase, EC 2.4.2.1, 2.4.2.23, 2.4.2.3
   Deoxyuridine + Phosphate <-> deoxyribose-1-phosphate + Uracil  (cytosol)
   Genes: lpo:LPO_1413

22. Cytidine Deaminase, EC 3.5.4.5
   H2O + H+ + Cytidine <-> NH3 + Uridine  (cytosol)
   Genes: lpn:lpg1435

23. dATP:cytidine 5'-phosphotransferase, EC 2.7.1.48
   dATP + Cytidine <-> dADP + CMP + H+  (cytosol)
   Genes: lpf:lpl0560 or lpn:lpg1165 or lph:LPV_2130

24. dTTP:cytidine 5'-phosphotransferase, EC 2.7.1.48
   TTP + Cytidine <-> dTDP + CMP + H+  (cytosol)
   Genes: lpf:lpl0560 or lpn:lpg1165 or lph:LPV_2130

25. Dtdp Phosphohydrolase, EC 3.6.1.5, 3.6.1.6
   dTDP + H2O -> dTMP + Phosphate + 2 H+  (cytosol)
   Genes: lpa:lpa_01464 or lpf:lpl1000

26. Thymidylate Kinase, EC 2.7.4.12, 2.7.4.13, 2.7.4.9
   ATP + H+ + dTMP <-> ADP + dTDP  (cytosol)
   Genes: lpf:lpl1350

27. Dtdp Phosphotransferase, EC 2.7.4.6
   ATP + dTDP <-> ADP + TTP  (cytosol)
   Genes: lpo:LPO_1562

28. NUCLEOSIDE-TRIPHOSPHATASE-RXN, EC 3.6.1.15, 3.6.1.39, 3.6.1.5
   H2O + TTP -> Phosphate + H+ + dTDP  (cytosol)
   Genes: lpa:lpa_01464 or lpf:lpl1000

29. 5'-nucleotidase (dTMP), EC 3.1.3.35, 3.1.3.5
   H2O + dTMP -> Thymidine + Phosphate  (cytosol)
   Genes: mdv:C5Q96_06450 or pcay:FRD00_28655 or lpf:lpl2604 or bana:BARAN1_0251 or lpf:lpl1245

30. ATP:thymidine 5'-phosphotransferase, EC 2.7.1.21
   Thymidine + ATP <-> dTMP + ADP + H+  (cytosol)
   Genes: lpf:lpl0673

31. dCTP:cytidine 5'-phosphotransferase, EC 2.7.1.48
   dCTP + Cytidine <-> CMP + dCDP + H+  (cytosol)
   Genes: lpf:lpl0560 or lpn:lpg1165 or lph:LPV_2130

32. 2'-Deoxycytidine diphosphate:oxidized-thioredoxin 2'-oxidoreductase, EC 1.17.4.1
   CDP + trdrd <-> H2O + dCDP + trdox  (cytosol)
   Genes: lpf:lpl1739 or lpo:LPO_1819

33. Dcdp Phosphotransferase, EC 2.7.4.6
   ATP + dCDP <-> ADP + dCTP  (cytosol)
   Genes: lpo:LPO_1562

34. Dctp Deaminase, EC 3.5.4.13
   H2O + H+ + dCTP <-> NH3 + dUTP  (cytosol)
   Genes: lpn:lpg2956

35. dUTP:cytidine 5'-phosphotransferase, EC 2.7.1.48
   dUTP + Cytidine <-> CMP + H+ + dUDP  (cytosol)
   Genes: lpf:lpl0560 or lpn:lpg1165 or lph:LPV_2130

36. ATP:dUMP phosphotransferase, EC 2.7.4.4, 2.7.4.9
   ATP + H+ + dUMP <-> ADP + dUDP  (cytosol)
   Genes: lpf:lpl1350

37. 2'-Deoxyuridine 5'-diphosphate:oxidized-thioredoxin, EC 1.17.4.1
   UDP + trdrd <-> H2O + dUDP + trdox  (cytosol)
   Genes: lpf:lpl1739 or lpo:LPO_1819

38. Dudp Phosphotransferase, EC 2.7.4.6
   ATP + dUDP <-> ADP + dUTP  (cytosol)
   Genes: lpo:LPO_1562

39. Dutp Pyrophosphatase, EC 3.6.1.19, 3.6.1.23
   H2O + dUTP -> dUMP + PPi + 2 H+  (cytosol)
   Genes: lpf:lpl2404 or pbq:C3V37_07720 or lpo:LPO_2676 or htq:FRZ44_51300 or cst:CLOST_0588

40. 5'-Nucleotidase (Dump), EC 3.1.3.5
   H2O + dUMP -> Phosphate + Deoxyuridine  (cytosol)
   Genes: mdv:C5Q96_06450 or pcay:FRD00_28655 or lpf:lpl2604 or bana:BARAN1_0251 or lpf:lpl1245

41. ATP:deoxyuridine 5'-phosphotransferase, EC 2.7.1.21
   ATP + Deoxyuridine <-> ADP + H+ + dUMP  (cytosol)
   Genes: lpf:lpl0673

42. 5,10-Methylenetetrahydrofolate:dUMP C-methyltransferase, EC 2.1.1.45
   5-10-Methylenetetrahydrofolate + dUMP -> dTMP + Dihydrofolate  (cytosol)
   Genes: lpo:LPO_3173

43. Deoxycytidine aminohydrolase, EC 3.5.4.14, 3.5.4.5
   H2O + H+ + Deoxycytidine <-> NH3 + Deoxyuridine  (cytosol)
   Genes: lpn:lpg1435

44. Thioredoxin Reductase (Nadph), EC 1.6.4.5, 1.8.1.9
   trdox + NADPH + H+ <-> trdrd + NADP  (cytosol)
   Genes: ipo:Ilyop_2474 or hdl:HALDL1_09755 or mmin:MMIN_38450 or hlc:CHINAEXTREME10590 or ccun:CCUN_1331 or tfa:BW733_11380 or lpf:lpl1731

45. Cytidylate Kinase, EC 2.7.4.14, 2.7.4.25
   ATP + H+ + dCMP <-> ADP + dCDP  (cytosol)
   Genes: lph:LPV_1537

46. dGTP:cytidine 5'-phosphotransferase, EC 2.7.1.48
   dGTP + Cytidine <-> CMP + H+ + dGDP  (cytosol)
   Genes: lpf:lpl0560 or lpn:lpg1165 or lph:LPV_2130

47. (S)-Dihydroorotate:Nad+ Oxidoreductase, EC 1.3.1.14, 1.3.3.2
   NAD + S-Dihydroorotate <-> NADH + H+ + Orotate  (cytosol)
   Genes: tar:TALC_01017 or sff:FOB90_11705

48. Udp Phosphohydrolase, EC 3.6.1.5, 3.6.1.6
   UDP + H2O -> UMP + Phosphate + 2 H+  (cytosol)
   Genes: lpa:lpa_01464 or lpf:lpl1000

49. 3-Hydroxypropionate:Nadp+ Oxidoreductase, EC 1.1.1.-, 1.1.1.298
   Hydracrylic acid + NADP <-> 3-Oxopropanoate + NADPH + H+  (cytosol)
   Genes: std:SPPN_09720 or lpu:LPE509_02935

50. 5'-Nucleotidase (Dcmp), EC 3.1.3.-, 3.1.3.5
   dCMP + H2O -> Deoxycytidine + Phosphate  (cytosol)
   Genes: mdv:C5Q96_06450 or pcay:FRD00_28655 or lpf:lpl2604 or bana:BARAN1_0251 or lpf:lpl1245

51. Cytidine-5'-Monophosphate Phosphohydrolase, EC 3.1.3.5, 3.1.3.91
   H2O + CMP -> Phosphate + Cytidine  (cytosol)
   Genes: mdv:C5Q96_06450 or pcay:FRD00_28655 or lpf:lpl2604 or bana:BARAN1_0251 or lpf:lpl1245

52. UTP:cytidine 5'-phosphotransferase, EC 2.7.1.48
   UTP + Cytidine <-> UDP + CMP + H+  (cytosol)
   Genes: lpf:lpl0560 or lpn:lpg1165 or lph:LPV_2130

53. ATP:cytidine 5'-phosphotransferase, EC 2.7.1.-, 2.7.1.213, 2.7.1.48
   ATP + Cytidine <-> ADP + CMP + H+  (cytosol)
   Genes: lpf:lpl0560 or lpn:lpg1165 or lph:LPV_2130

54. GTP:cytidine 5'-phosphotransferase, EC 2.7.1.-, 2.7.1.48
   GTP + Cytidine <-> GDP + CMP + H+  (cytosol)
   Genes: lpf:lpl0560 or lpn:lpg1165 or lph:LPV_2130

55. ATP:UDP phosphotransferase, EC 2.7.4.6
   ATP + UDP <-> ADP + UTP  (cytosol)
   Genes: lpo:LPO_1562

56. CTP synthase, EC 6.3.4.2
   L-Glutamine + H2O + ATP + UTP -> CTP + ADP + Phosphate + L-Glutamate + 2 H+  (cytosol)
   Genes: lpn:lpg1181 or hhm:BN341_18130

57. CTP diphosphohydrolase, EC 3.6.1.15, 3.6.1.5
   H2O + CTP -> CDP + Phosphate + H+  (cytosol)
   Genes: lpa:lpa_01464 or lpf:lpl1000

58. Cdp Phosphohydrolase, EC 3.6.1.5, 3.6.1.6
   H2O + CDP -> Phosphate + CMP + 2 H+  (cytosol)
   Genes: lpa:lpa_01464 or lpf:lpl1000

59. ATP:CDP phosphotransferase, EC 2.7.4.6
   ATP + CDP <-> ADP + CTP  (cytosol)
   Genes: lpo:LPO_1562

60. CTP aminohydrolase, EC 3.5.4.13
   H2O + CTP + H+ <-> NH3 + UTP  (cytosol)
   Genes: lpn:lpg2956

61. Utp:Ammonia Ligase (Adp-Forming), EC 6.3.4.2
   NH3 + ATP + UTP -> ADP + Phosphate + CTP + 2 H+  (cytosol)
   Genes: lpn:lpg1181 or hhm:BN341_18130

62. NUCLEOSIDE-TRIPHOSPHATASE-RXN, EC 3.6.1.15, 3.6.1.39, 3.6.1.5
   H2O + UTP -> Phosphate + UDP + H+  (cytosol)
   Genes: lpa:lpa_01464 or lpf:lpl1000

63. Cytidylate Kinase, EC 2.7.4.14, 2.7.4.25
   ATP + CMP + H+ <-> ADP + CDP  (cytosol)
   Genes: lph:LPV_1537

64. Atp:2'-Deoxy-5-Hydroxymethylcytidine-5'-Diphosphate Phosphotransferase, EC 2.7.4.6
   2'-Deoxy-5-hydroxymethylcytidine-5'-diphosphate + ATP <-> 2'-Deoxy-5-hydroxymethylcytidine-5'-triphosphate + ADP  (cytosol)
   Genes: lpo:LPO_1562

65. ODCase, EC 4.1.1.23
   H+ + Orotidylic acid -> CO2 + UMP  (cytosol)
   Genes: lpa:lpa_02089

Genes: lpf:lpl0560, lpn:lpg1165, lph:LPV_2130, lpn:lpg1181, hhm:BN341_18130, ipo:Ilyop_2474, hdl:HALDL1_09755, mmin:MMIN_38450, hlc:CHINAEXTREME10590, ccun:CCUN_1331, tfa:BW733_11380, lpf:lpl1731, lpf:lpl2404, pbq:C3V37_07720, lpo:LPO_2676, htq:FRZ44_51300, cst:CLOST_0588, lpf:lpl2550, lpf:lpl2000, haxi:HAALTHF_04080n, lpa:lpa_01464, lpf:lpl1000, lpf:lpl1212, lpf:lpl1350, lpo:LPO_1746, lph:LPV_1537, lpo:LPO_3298, lpp:lpp1903, lpo:LPO_2315, std:SPPN_09720, lpu:LPE509_02935, lpo:LPO_1413, lpf:lpl1739, lpo:LPO_1819, mdv:C5Q96_06450, pcay:FRD00_28655, lpf:lpl2604, bana:BARAN1_0251, lpf:lpl1245, lpo:LPO_1562, lpf:lpl0673, lpo:LPO_3173, lpn:lpg2956, lpf:lpl1785, tar:TALC_01017, sff:FOB90_11705, lpc:LPC_2715, lpn:lpg1435, lpa:lpa_02089

Subsystem: Pyrimidine metabolism